Propanoate metabolism in Gallionella capsiferriformans (strain ES-2)
Subsystem of Path2Models BMID000000141931, a genome-scale metabolic model of Gallionella capsiferriformans (strain ES-2). It holds 10 reactions and 17 genes.
The model assigns no subsystems; reactions are grouped by the KEGG pathway of their KEGG reaction, so a group may be only a fragment of its pathway. Arrows are two-way because the pipeline did not curate directions.

reaction | equation | compartment | EC | gene rule | PMID
Acetyl-CoA:carbon-dioxide ligase (ADP-forming) | H(+) + malonyl-CoA(5-) + ADP + phosphate ⇌ acetyl-CoA(4-) + ATP + bicarbonate | intracellular | 6.4.1.2 | Galf_0501 or Galf_1401 or Galf_2880 or Galf_2882 | -
propanoyl-CoA:formate C-propanoyltransferase | formate + propionyl-CoA(4-) ⇌ CoA + 2-oxobutanoate | intracellular | 2.3.1.54 | Galf_0602 or Galf_1644 | -
2-oxobutanoate:ferredoxin 2-oxidoreductase (CoA-propanoylating) | 2 H(+) + CO(2) + 2 reduced ferredoxin + propionyl-CoA(4-) ⇌ CoA + 2-oxobutanoate + 2 oxidized ferredoxin | intracellular | 1.2.7.1, 1.2.7.2 | Galf_0060 or Galf_0061 or Galf_0062 | -
Propionyladenylate:CoA propionyltransferase | H(+) + AMP + propionyl-CoA(4-) ⇌ CoA + propanoyl-AMP(1-) | intracellular | 6.2.1.1, 6.2.1.17 | Galf_0097 or Galf_2208 | -
ATP:propanoate adenylyltransferase | H(+) + ATP + propionate ⇌ diphosphate(3-) + propanoyl-AMP(1-) | intracellular | 2.8.3.1, 6.2.1.1, 6.2.1.17 | Galf_0097 or Galf_2208 | -
ATP:propanoate phosphotransferase | ATP + propionate ⇌ propanoyl phosphate + ADP | intracellular | 2.7.2.1, 2.7.2.15 | Galf_1758 | -
propanoyl-CoA:oxaloacetate C-propanoyltransferase (thioester-hydrolysing, 1-carboxyethyl-forming) | H2O + oxaloacetate + propionyl-CoA(4-) ⇌ H(+) + (2R,3S)-2-methylcitrate + CoA | intracellular | 2.3.3.5, 4.1.3.31 | Galf_0094 | -
Succinate:CoA ligase (ADP-forming) | ADP + phosphate + succinyl-CoA(5-) ⇌ CoA + succinate(2-) + ATP | intracellular | 6.2.1.4, 6.2.1.5 | Galf_2559 or Galf_2560 | -
(2S,3R)-3-hydroxybutane-1,2,3-tricarboxylate pyruvate-lyase (succinate-forming) | pyruvate + succinate(2-) ⇌ (2S,3R)-3-hydroxybutane-1,2,3-tricarboxylate | intracellular | 4.1.3.30 | Galf_0093 or MetaCyc_GHXI_93_MONOMER | -
Succinate:CoA ligase (GDP-forming) | H(+) + CoA + succinate(2-) + GTP ⇌ GDP(2-) + phosphate + succinyl-CoA(5-) | intracellular | 6.2.1.4 | Galf_2559 or Galf_2560 | -

Genes: Galf_2559, Galf_2560, Galf_0501, Galf_1401, Galf_2880, Galf_2882, Galf_0602, Galf_1644, Galf_0097, Galf_2208, Galf_1758, Galf_0093, MetaCyc_GHXI_93_MONOMER, Galf_0094, Galf_0060, Galf_0061, Galf_0062